Glycerophospholipid metabolism in Yarrowia lipolytica
Subsystem of v4.1.2 (Halion1/dFBA-Y.lipo), a genome-scale metabolic model of Yarrowia lipolytica. It holds 46 reactions and 30 genes.

reaction | equation | compartment | EC | gene rule | PMID
CDP-diacylglycerol synthase | CTP + H+ + phosphatidate ⇌ diphosphate + CDP-diacylglycerol | mitochondrial membrane | 2.7.7.41 | YALI0E14443g | -
cardiolipin synthase | CDP-diacylglycerol + phosphatidylglycerol → H+ + CMP + cardiolipin | mitochondrial membrane | 2.7.8.- | YALI0F23837g | -
CL phospholipase | H2O + cardiolipin → H+ + monolysocardiolipin + fatty acid | mitochondrial membrane | 3.5.1.- | YALI0D17842g | 22345606
MLCL:PC acyltransferase | phosphatidylcholine + monolysocardiolipin ⇌ cardiolipin + 1-acylglycerophosphocholine | mitochondrial membrane | 2.3.1.23 | YALI0C14036g | 22345606
phosphatidylglycerolphosphate synthase | glycerol 3-phosphate + CDP-diacylglycerol → H+ + CMP + 3-(3-sn-phosphatidyl)-sn-glycerol 1-phosphate | mitochondrial membrane | 2.7.8.5 | YALI0E14102g | -
PGP phosphatase | H2O + 3-(3-sn-phosphatidyl)-sn-glycerol 1-phosphate → phosphate + phosphatidylglycerol | mitochondrial membrane | 3.1.3.27 | YALI0A14157g | 22345606
PG phospholipase C | H2O + phosphatidylglycerol → H+ + glycerol 3-phosphate + diglyceride | mitochondrial membrane | 3.1.4.- | YALI0F08217g | 22345606
choline/ethanolaminephosphotransferase | CDP-ethanolamine + diglyceride → H+ + CMP + phosphatidylethanolamine | endoplasmic reticulum membrane | 2.7.8.1 | YALI0C10989g | -
phosphatidylethanolamine methyltransferase | S-adenosyl-L-methionine + phosphatidylethanolamine → H+ + S-adenosyl-L-homocysteine + phosphatidyl-N-methylethanolamine | endoplasmic reticulum membrane | 2.1.1.17 | YALI0E06061g or YALI0E12441g | -
phospholipid methyltransferase | S-adenosyl-L-methionine + phosphatidyl-N-methylethanolamine → H+ + S-adenosyl-L-homocysteine + phosphatidyl-N,N-dimethylethanolamine | endoplasmic reticulum membrane | 2.1.1.71 | YALI0E12441g | -
phospholipid methyltransferase | S-adenosyl-L-methionine + phosphatidyl-N,N-dimethylethanolamine → H+ + S-adenosyl-L-homocysteine + phosphatidylcholine | endoplasmic reticulum membrane | 2.1.1.71 | YALI0E12441g | -
PC phospholipase B | H2O + phosphatidylcholine → H+ + 1-acylglycerophosphocholine + fatty acid | endoplasmic reticulum membrane | 3.1.1.5 | YALI0B11044g | 22345606
LPC phospholipase B | H2O + 1-acylglycerophosphocholine → H+ + sn-glycero-3-phosphocholine + fatty acid | endoplasmic reticulum membrane | 3.1.1.5 | YALI0B11044g | 22345606
cholinephosphotransferase | CDP-choline + diglyceride → H+ + CMP + phosphatidylcholine | endoplasmic reticulum membrane | 2.7.8.2 | YALI0C10989g | -
ethanolamine kinase | ATP + ethanolamine → ADP + H+ + O-phosphoethanolamine | cytoplasm | 2.7.1.32, 2.7.1.82 | YALI0E16907g | 9506987
phosphoethanolamine cytidyltransferase | CTP + H+ + O-phosphoethanolamine → CDP-ethanolamine + diphosphate | cytoplasm | 2.7.7.14 | YALI0C06303g | -
glycerol-3-phosphate dehydrogenase (NAD) | dihydroxyacetone phosphate + H+ + NADH → glycerol 3-phosphate + NAD | cytoplasm | 1.1.1.8 | YALI0B02948g | 8196651
glycerol-3-phosphate/dihydroxyacetone phosphate acyltransferase | dihydroxyacetone phosphate + acyl-CoA → coenzyme A + acylglycerone phosphate | endoplasmic reticulum membrane | 2.3.1.42 | YALI0C00209g | -
glycerol-3-phosphate/dihydroxyacetone phosphate acyltransferase | dihydroxyacetone phosphate + acyl-CoA → coenzyme A + acylglycerone phosphate | lipid particle | 2.3.1.42 | YALI0C00209g | -
acyldihydroxyacetonephosphate reductase | H+ + NADPH + acylglycerone phosphate ⇌ NADP(+) + 1-acyl-sn-glycerol 3-phosphate | lipid particle | - | - | -
glycerol-3-phosphate/dihydroxyacetone phosphate acyltransferase | glycerol 3-phosphate + acyl-CoA → coenzyme A + 1-acyl-sn-glycerol 3-phosphate | endoplasmic reticulum membrane | 2.3.1.15 | YALI0C00209g | -
glycerophosphodiester phosphodiesterase (glycerophosphocholine) | H2O + sn-glycero-3-phosphocholine → choline + glycerol 3-phosphate + H+ | cytoplasm | 3.1.4.46 | YALI0E32791g | 16141200
choline kinase | ATP + choline → ADP + choline phosphate + H+ | cytoplasm | 2.7.1.32 | YALI0E16907g | 10329685
choline phosphate cytididyltransferase | choline phosphate + CTP + H+ → CDP-choline + diphosphate | cytoplasm | 2.7.7.15 | YALI0D18271g | -
phosphatidylserine decarboxylase | H+ + phosphatidyl-L-serine → carbon dioxide + phosphatidylethanolamine | mitochondrial membrane | 4.1.1.65 | YALI0D21604g | -
phosphatidylserine decarboxylase | H+ + phosphatidyl-L-serine → carbon dioxide + phosphatidylethanolamine | Golgi membrane | 4.1.1.65 | YALI0D03480g | -
phosphatidylserine decarboxylase | H+ + phosphatidyl-L-serine → carbon dioxide + phosphatidylethanolamine | vacuolar membrane | 4.1.1.65 | YALI0D03480g | -
phospholipase D | H2O + phosphatidylcholine → choline + H+ + phosphatidate | cell envelope | - | YALI0E18898g | -
DAG kinase | CTP + diglyceride → H+ + CDP + phosphatidate | endoplasmic reticulum membrane | 2.7.1.174 | YALI0F19052g | 22345606
CDP-diacylglycerol synthase | H+ + CTP + phosphatidate ⇌ diphosphate + CDP-diacylglycerol | endoplasmic reticulum membrane | 2.7.7.41 | YALI0E14443g | -
phosphatidylinositol synthase | myo-inositol + CDP-diacylglycerol → H+ + CMP + 1-phosphatidyl-1D-myo-inositol | endoplasmic reticulum membrane | 2.7.8.11 | YALI0F20328g | -
PS synthase | L-serine + CDP-diacylglycerol → H+ + CMP + phosphatidyl-L-serine | endoplasmic reticulum membrane | 2.7.8.8 | YALI0D08514g | -
PC phospholipase B | H2O + phosphatidylcholine → H+ + 1-acylglycerophosphocholine + fatty acid | cell envelope | 3.1.1.5 | YALI0E16060g or YALI0D08206g or YALI0B01771g or YALI0E22462g | 22345606
LPC phospholipase B | H2O + 1-acylglycerophosphocholine → H+ + sn-glycero-3-phosphocholine + fatty acid | cell envelope | 3.1.1.5 | YALI0E16060g or YALI0D08206g or YALI0B01771g or YALI0E22462g | 22345606
PE phospholipase B | H2O + phosphatidylethanolamine → H+ + fatty acid + 1-acylglycerophosphoethanolamine | cell envelope | 3.1.1.5 | YALI0E16060g or YALI0D08206g or YALI0B01771g or YALI0E22462g | 22345606
LPE phospholipase B | H2O + 1-acylglycerophosphoethanolamine → H+ + sn-glycero-3-phosphoethanolamine + fatty acid | cell envelope | 3.1.1.5 | YALI0E16060g or YALI0D08206g or YALI0B01771g or YALI0E22462g | 22345606
PS phospholipase B | H2O + phosphatidyl-L-serine → H+ + fatty acid + 1-acylglycerophosphoserine | cell envelope | 3.1.1.5 | YALI0E16060g or YALI0D08206g or YALI0B01771g or YALI0E22462g | 22345606
LPS phospholipase B | H2O + 1-acylglycerophosphoserine → H+ + sn-glycero-3-phosphoserine + fatty acid | cell envelope | 3.1.1.5 | YALI0E16060g or YALI0D08206g or YALI0B01771g or YALI0E22462g | 22345606
PI phospholipase B | H2O + 1-phosphatidyl-1D-myo-inositol → H+ + fatty acid + 1-acylglycerophosphoinositol | cell envelope | 3.1.1.5 | YALI0E16060g or YALI0D08206g or YALI0B01771g or YALI0E22462g | 22345606
LPI phospholipase B | H2O + 1-acylglycerophosphoinositol → H+ + 1-(sn-glycero-3-phospho)-1D-myo-inositol + fatty acid | cell envelope | 3.1.1.5 | YALI0E16060g or YALI0D08206g or YALI0B01771g or YALI0E22462g | 22345606
DGPP phosphatase | H2O + 1,2-diacylglycerol 3-diphosphate → phosphate + H+ + phosphatidate | vacuolar membrane | 3.1.3.4, 3.1.3.81 | YALI0B14531g | 22345606
lysoPA phosphatase, vacuolar membrane | H2O + 1-acyl-sn-glycerol 3-phosphate → phosphate + 1-monoglyceride | vacuolar membrane | 3.1.3.4, 3.1.3.81 | YALI0B14531g | 22345606
PC phospholipase A2, lipid particle | H2O + phosphatidylcholine → H+ + fatty acid + 1-acylglycerophosphocholine | lipid particle | 3.1.1.3 | YALI0F10010g | 22345606
PE phospholipase A2, lipid particle | H2O + phosphatidylethanolamine → H+ + fatty acid + 1-acylglycerophosphoethanolamine | lipid particle | 3.1.1.3 | YALI0F10010g | 22345606
glycerol-3-phosphate dehydrogenase (fad) | FAD + glycerol 3-phosphate → dihydroxyacetone phosphate + FADH2 | mitochondrion | 1.1.5.3 | YALI0B13970g | -
glycerol-3-phosphate dehydrogenase (NAD) | dihydroxyacetone phosphate + H+ + NADH → glycerol 3-phosphate + NAD | mitochondrion | 1.1.1.8 | YALI0B02948g | -